Benzoate degradation in Haemophilus influenzae 2019
Subsystem of 1232659.5 (emmamglass/PATHGENN), a genome-scale metabolic model of Haemophilus influenzae 2019. It holds 4 reactions and 3 genes.
The model file names no subsystems; reactions are grouped by the subsystem or pathway that their identifiers have in BiGG, VMH, KEGG or MetaCyc, so a group may be only a fragment of its pathway.
Identifiers like rsc:RCFBP_11121 are KEGG genes, often of other species, which seem to stand in for this genome's matching genes.

1. 4-Carboxymuconolactone carboxy-lyase, EC 4.1.1.44
   4-Carboxymuconolactone + H+ → 3-oxoadipate-enol-lactone + CO2  (cytosol)
   Genes: rsc:RCFBP_11121

2. 4-Hydroxy-4-Methyl-2-Oxoglutarate Pyruvate-Lyase (Pyruvate-Forming), EC 4.1.3.17
   Parapyruvate ⇌ 2 Pyruvate  (cytosol)
   Genes: nbr:O3I_034050

3. 4-Carboxy-4-Hydroxy-2-Oxoadipate Oxaloacetate-Lyase (Pyruvate-Forming), EC 4.1.3.17
   4-Carboxy-4-hydroxy-2-oxoadipate ⇌ Pyruvate + Oxaloacetate  (cytosol)
   Genes: nbr:O3I_034050

4. 4-oxalocrotonate tautomerase, EC 5.3.2.-, 5.3.2.6
   2-Hydroxymuconate ⇌ 4-Oxalocrotonate  (cytosol)
   Genes: byi:BYI23_B008580

Genes: rsc:RCFBP_11121, nbr:O3I_034050, byi:BYI23_B008580